Cardiolipin Biosynthesis CL(18:0/18:0/20:4(5Z,8Z,11Z,14Z)/18:2(9Z,12Z)) (SMP0028064, PW028941)

Organism: Homo sapiens
Category: Metabolite Pathway / Metabolic

Summary:
Cardiolipin (CL) is an important component of the inner mitochondrial membrane where it constitutes about 20% of the total lipid composition. It is essential for the optimal function of numerous enzymes that are involved in mitochondrial energy metabolism. (Wikipedia) Cardiolipin biosynthesis occurs mainly in the mitochondria, but there also exists an alternative synthesis route for CDP-diacylglycerol that takes place in the endoplasmic reticulum. This second route may supplement this pathway. All membrane-localized enzymes are coloured dark green in the image. First, dihydroxyacetone phosphate (or glycerone phosphate) from glycolysis is used by the cytosolic enzyme glycerol-3-phosphate dehydrogenase [NAD(+)] to synthesize sn-glycerol 3-phosphate. Second, the mitochondrial outer membrane enzyme glycerol-3-phosphate acyltransferase esterifies an acyl-group to the sn-1 position of sn-glycerol 3-phosphate to form 1-acyl-sn-glycerol 3-phosphate (lysophosphatidic acid or LPA). Third, the enzyme 1-acyl-sn-glycerol-3-phosphate acyltransferase converts LPA into phosphatidic acid (PA or 1,2-diacyl-sn-glycerol 3-phosphate) by esterifying an acyl-group to the sn-2 position of the glycerol backbone. PA is then transferred to the inner mitochondrial membrane to continue cardiolipin synthesis. Fourth, magnesium-dependent phosphatidate cytidylyltransferase catalyzes the conversion of PA into CDP-diacylglycerol. Fifth, CDP-diacylglycerol--glycerol-3-phosphate 3-phosphatidyltransferase synthesizes phosphatidylglycerophosphate (PGP). Sixth, phosphatidylglycerophosphatase and protein-tyrosine phosphatase dephosphorylates PGP to form phosphatidylglycerol (PG). Last, cardiolipin synthase catalyzes the synthesis of cardiolipin by transferring a phosphatidyl group from a second CDP-diacylglycerol to PG. It requires a divalent metal cation cofactor.

Steps:
1. NADH + Dihydroxyacetone phosphate + Hydrogen Ion => NAD + Glycerol 3-phosphate; enzyme: Glycerol-3-phosphate dehydrogenase [NAD(+)], cytoplasmic (GPD1)
2. Stearoyl-CoA + Glycerol 3-phosphate => Coenzyme A + LPA(18:0/0:0); enzyme: Glycerol-3-phosphate acyltransferase 1, mitochondrial (GPAM)
3. Stearoyl-CoA + LPA(18:0/0:0) => Coenzyme A + PA(18:0/18:0); enzyme: 1-acyl-sn-glycerol-3-phosphate acyltransferase epsilon (AGPAT5)
4. Cytidine triphosphate + PA(18:0/18:0) => Pyrophosphate + CDP-DG(18:0/18:0); enzyme: Phosphatidate cytidylyltransferase 2 (CDS2); EC 2.7.7.41
5. CDP-DG(18:0/18:0) + Glycerol 3-phosphate => Cytidine monophosphate + PGP(18:0/18:0); enzyme: CDP-diacylglycerol--glycerol-3-phosphate 3-phosphatidyltransferase, mitochondrial (PGS1); EC 2.7.8.5
6. Water + PGP(18:0/18:0) => PG(18:0/18:0) + Phosphate; enzyme: Phosphatidylglycerophosphatase and protein-tyrosine phosphatase 1 (PTPMT1)
7. PG(18:0/18:0) + CDP-DG(20:4(5Z,8Z,11Z,14Z)/18:2(9Z,12Z)) => Cytidine monophosphate + CL(18:0/18:0/20:4(5Z,8Z,11Z,14Z)/18:2(9Z,12Z)); enzyme: Cardiolipin synthase (CRLS1)

Linked pathways:
Glycolysis via Dihydroxyacetone phosphate

Proteins:
Phosphatidate cytidylyltransferase 2 (CDS2, O95674); Cardiolipin synthase (CRLS1, Q9UJA2); CDP-diacylglycerol--glycerol-3-phosphate 3-phosphatidyltransferase, mitochondrial (PGS1, Q32NB8); Glycerol-3-phosphate acyltransferase 1, mitochondrial (GPAM, Q9HCL2); Glycerol-3-phosphate dehydrogenase [NAD(+)], cytoplasmic (GPD1, P21695); Phosphatidylglycerophosphatase and protein-tyrosine phosphatase 1 (PTPMT1, Q8WUK0); 1-acyl-sn-glycerol-3-phosphate acyltransferase epsilon (AGPAT5, Q9NUQ2)

Metabolites:
CDP-DG(18:0/18:0); CDP-DG(20:4(5Z,8Z,11Z,14Z)/18:2(9Z,12Z)); CL(18:0/18:0/20:4(5Z,8Z,11Z,14Z)/18:2(9Z,12Z)); Coenzyme A; Cytidine monophosphate; Cytidine triphosphate; Dihydroxyacetone phosphate; Glycerol 3-phosphate; Hydrogen Ion; LPA(18:0/0:0); NAD; NADH; PA(18:0/18:0); PG(18:0/18:0); PGP(18:0/18:0); Phosphate; Pyrophosphate; Stearoyl-CoA; Water

References:
PMID 16678169, PMID 21173190, PMID 22409430, PMID 18238778, PMID 16460752, PMID 24549054, PMID 7772607, PMID 14702039, PMID 17974005